Lactobacillus paracasei subsp. tolerans DSM 20258 (Tjmoutinho/Lactobacillus): Retinol metabolism
Organism: Lacticaseibacillus paracasei subsp. tolerans DSM 20258
4 reactions and 3 genes.
The model file names no subsystems; reactions are grouped by the subsystem or pathway that their identifiers have in BiGG, VMH, KEGG or MetaCyc, so a group may be only a fragment of its pathway.

1. Palmitoyl-CoA:retinol O-acyltransferase (rxn01701_c), EC 2.3.1.76
   Palmitoyl-CoA + Retinol ⇌ CoA + Retinol palmitate  (cytosol)
   Genes: 1423830_._3_._peg_._1951

2. Acyl-CoA:retinol O-acyltransferase (rxn06160_c), EC 2.3.1.76
   Retinol + Acyl-CoA ⇌ CoA + H+ + Retinyl ester  (cytosol)
   Genes: 1423830_._3_._peg_._1951

3. Retinol:NAD+ oxidoreductase (rxn01530_c), EC 1.1.1.1, 1.1.1.105
   NAD + Retinol ⇌ NADH + H+ + Retinal  (cytosol)
   Genes: 1423830_._3_._peg_._2313 or 1423830_._3_._peg_._2482

4. Palmitoyl-CoA:retinol O-acyltransferase (rxn11892_c), EC 2.3.1.76
   Palmitoyl-CoA + 11-cis-Retinol ⇌ CoA + 11-cis-Retinyl palmitate  (cytosol)
   Genes: 1423830_._3_._peg_._1951